One subsystem of 1720194.0 (lanl/friendlyNets), a genome-scale metabolic model of Clostridium sp. AT4: 6 reactions and 3 genes.
The model file names no subsystems; reactions are grouped by the subsystem or pathway that their identifiers have in BiGG, VMH, KEGG or MetaCyc, so a group may be only a fragment of its pathway.

reaction | equation | compartment | EC | gene rule | PMID
(S)-malate hydro-lyase (fumarate-forming) | L-Malate ⇌ H2O + Fumarate | cytosol | 4.2.1.2 | WP_066547015.1 | -
isocitrate hydro-lyase (cis-aconitate-forming) | Isocitrate ⇌ cis-Aconitate + H2O | cytosol | 4.2.1.3 | WP_066549081.1 | -
citrate hydro-lyase (cis-aconitate-forming) | Citrate ⇌ H2O + cis-Aconitate | cytosol | 4.2.1.3, 4.2.1.4 | WP_066549081.1 | -
acetyl-CoA:oxaloacetate C-acetyltransferase (thioester-hydrolysing) | H2O + Acetyl-CoA + Oxaloacetate → CoA + H+ + Citrate | cytosol | 2.3.3.1, 2.3.3.16, 2.3.3.3 | WP_066549079.1 | -
Succinate:CoA ligase (ADP-forming) | ATP + CoA + Succinate → ADP + Phosphate + Succinyl-CoA | cytosol | 6.2.1.5 | - | -
Isocitrate:NAD+ oxidoreductase (decarboxylating) | NAD + Isocitrate → NADH + CO2 + 2-Oxoglutarate | cytosol | 1.1.1.286, 1.1.1.41 | - | -

Subsystem: Citrate cycle (TCA cycle)